Pathway: Sulfur cycle - Staphylococcus agnetis
KEGG pathway sagq01320
Organism: Staphylococcus agnetis (Prokaryotes > Bacteria > Bacilli > Staphylococcus)
Derived from the reference map by orthology, which does not show that the pathway is active here.
Class: Pathway map

Sulfur is one of the six most common chemical elements CHNOPS that constitute living organisms. This map shows a biogeochemical cycle of sulfur compounds and how different microorganisms are responsible for chemical transformations under different environments including atmospheric, hydrospheric and lithospheric environments. Details of chemical reactions and responsible enzymes are shown in map00920 for Sulfur metabolism. Here chemical transformations are represented by KEGG modules, including sulfur reduction from elemental sulfur to hydrogen sulfide by sulfur-reducing bacteria and archaea, sulfide oxidation from hydrogen sulfide to elemental sulfur by sulfur-oxidizing phototrophs, sulfur oxidataion from thiosulfate to sulfate by sulfur-oxidizing chemotrophs, dissimilatory sulfate reduction by sulfate-reducing bacteria and archaea, and assimilatory sulfate reduction by both prokaryotes and eukaryotes excluding animals.

## Reactions
Hydrogen sulfide => L-Cysteine. O-Acetyl-L-serine + Hydrogen sulfide <=> L-Cysteine + Acetate (R00897, EC 2.5.1.47). Catalysed by cysteine synthase: cysK (EP23_11000).

## Modules complete in this genome
Cysteine biosynthesis, serine => cysteine (M00021)
